output_orthofinder_from_UTI89 (PaulineGHG/aucomana): reductive TCA cycle I
Organism: an organism or community that the file does not name
10 reactions and 21 genes.

1. aconitate hydratase 2 (ACONITATEDEHYDR-RXN)
   citrate ⇌ cis-aconitate + H2O  (cytosol)
   Genes: (ECIAI1_0116) or (ECIAI1_1299) or (ECIAI1_0741)

2. cis-aconitate hydratase (ACONITATEHYDR-RXN)
   cis-aconitate + H2O ⇌ D-threo-isocitrate  (cytosol)
   Genes: (ECIAI1_0116) or (ECIAI1_1299) or (ECIAI1_0741)

3. NADP Isocitrate dehydrogenase (ISOCITDEH-RXN)
   D-threo-isocitrate + NADP+ ⇌ 2-oxoglutarate + CO2 + NADPH  (cytosol)
   Genes: ECIAI1_1174

4. fumarate hydratase class I, anaerobic (FUMHYDR-RXN)
   (S)-malate ⇌ H2O + fumarate  (cytosol)
   Genes: (ECIAI1_1662) or (ECIAI1_4352) or (ECIAI1_1663)

5. fumarate reductase 13 kDa hydrophobic protein (R601-RXN)
   a menaquinol + fumarate ⇌ a menaquinone + succinate  (cytosol)
   Genes: (ECIAI1_4391) or (ECIAI1_4388) or (ECIAI1_4389) or (ECIAI1_4390)

6. succinyl-CoA synthetase (SUCCCOASYN-RXN)
   succinate + CoA + ATP ⇌ succinyl-CoA + ADP + phosphate  (cytosol)
   Genes: (ECIAI1_0701) or (ECIAI1_0702) or (ECIAI1_0702) or (ECIAI1_0701)

7. hypothetical oxidoreductase YbiC (MALATE-DEH-RXN)
   (S)-malate + NAD+ ⇌ oxaloacetate + NADH + H+  (cytosol)
   Genes: (ECIAI1_0839) or (ECIAI1_2294) or (ECIAI1_1483) or (ECIAI1_3378) or (ECIAI1_3742)

8. phosphoenolpyruvate synthase (PEPSYNTH-RXN)
   H2O + ATP + pyruvate ⇌ 2 H+ + phosphate + phosphoenolpyruvate + AMP  (cytosol)
   Genes: ECIAI1_1756

9. phosphoenolpyruvate carboxylase subunit (PEPCARBOX-RXN)
   phosphoenolpyruvate + hydrogencarbonate → phosphate + oxaloacetate  (cytosol)
   Genes: ECIAI1_4164

10. putative electron transport protein YccM (PYRUFLAVREDUCT-RXN)
   2 an oxidized ferredoxin [iron-sulfur] cluster + pyruvate + CoA ⇌ acetyl-CoA + CO2 + 2 a reduced ferredoxin [iron-sulfur] cluster + H+  (cytosol)
   Genes: ECIAI1_1034